The Consensus Genome-Scale Metabolic Model of Yeast (cltorrealba/DC_dFBA_Zenteno): Tyrosine metabolism
Organism: Saccharomyces cerevisiae S288C
10 reactions and 7 genes.

reaction | equation | compartment | EC | gene rule | PMID
r_0186: aldehyde dehydrogenase (tryptophol, NAD) | H+ + indol-3-ylacetaldehyde + NADH => NAD + tryptophol | cytoplasm | 1.1.1.-, 1.1.1.1, 1.1.1.284 | ADH5 or SFA1 or ADH1 | 12702265
r_0187: aldehyde dehydrogenase (tryptophol, NAD) | H+ + indol-3-ylacetaldehyde + NADH => NAD + tryptophol | mitochondrion | 1.1.1.1 | ADH4 or ADH3 | 12499363
r_0443: formaldehyde dehydrogenase | formaldehyde + glutathione + NAD => H+ + NADH + S-formylglutathione | cytoplasm | 1.1.1.-, 1.1.1.1, 1.1.1.284 | SFA1 | -
r_1063: tyrosine transaminase | 3-(4-hydroxyphenyl)pyruvate + L-glutamate <=> 2-oxoglutarate + L-tyrosine | cytoplasm | 2.6.1.39, 2.6.1.57 | ARO8 | 9491082, 9491083
r_1065: tyrosine transaminase | 3-(4-hydroxyphenyl)pyruvate + L-glutamate => 2-oxoglutarate + L-tyrosine | peroxisome | 2.6.1.1 | AAT2 | -
r_4368: acid phosphatase / phosphotransferase | H2O + O(4)-phospho-L-tyrosine => L-tyrosine + phosphate | cytoplasm | - | - | -
r_4485: 4-Hydroxyphenylpyruvate:oxygen oxidoreductase (hydroxylating,decarboxylating) | 3-(4-hydroxyphenyl)pyruvate + oxygen => CO2 + homogentisate | cytoplasm | 1.13.11.27 | - | -
r_4486: Homogentisate:oxygen 1,2-oxidoreductase (decyclizing) | oxygen + homogentisate => H+ + 4-maleylacetoacetate | cytoplasm | 1.13.11.5 | - | -
r_4487: 4-Maleylacetoacetate cis-trans-isomerase | 4-maleylacetoacetate => 4-fumarylacetoacetate | cytoplasm | 5.2.1.2 | - | -
r_4488: 4-fumarylacetoacetate fumarylhydrolase | H2O + 4-fumarylacetoacetate => fumarate + H+ + acetoacetate | cytoplasm | 3.7.1.2 | - | -